One subsystem of bin11.fa_assembly.RAST.mdl (vicru93/Community-scale-metabolic-modelling-in-AD), a genome-scale metabolic model of an organism or community that the file does not name: 12 reactions.
The model file names no subsystems; reactions are grouped by the subsystem or pathway that their identifiers have in BiGG, VMH, KEGG or MetaCyc, so a group may be only a fragment of its pathway.

1. 5-aminolevulinate hydro-lyase (adding 5-aminolevulinate and cyclizing; porphobilinogen-forming), EC 4.2.1.24
   2 5-Aminolevulinate → 2 H2O + H+ + Porphobilinogen  (cytosol)
   Rhea 24067; KEGG R00036; MetaNetX MNXR103095

2. porphobilinogen:(4-[2-carboxyethyl]-3-[carboxymethyl]pyrrol-2-yl)methyltransferase (hydrolysing), EC 2.5.1.61, 4.3.1.8
   4 Porphobilinogen + H2O → Hydroxymethylbilane + 4 NH3  (cytosol)
   Rhea 13186, 13188; KEGG R00084; MetaNetX MNXR100658

3. Hydroxymethylbilane hydro-lyase(cyclizing), EC 4.2.1.75
   Hydroxymethylbilane → H2O + UroporphyrinogenIII  (cytosol)
   Rhea 18968; KEGG R03165; MetaNetX MNXR105139

4. Uroporphyrinogen-III carboxy-lyase, EC 4.1.1.37
   4 H+ + UroporphyrinogenIII → 4 CO2 + CoproporphyrinogenIII  (cytosol)
   Rhea 19868, 19866; KEGG R03197; MetaNetX MNXR105140

5. coproporphyrinogen-III:S-adenosyl-L-methionine oxidoreductase(decarboxylating), EC 1.3.98.3, 1.3.99.22
   CoproporphyrinogenIII + 2 S-Adenosyl-L-methionine → 2 CO2 + 2 L-Methionine + ProtoporphyrinogenIX + 2 5'-Deoxyadenosine  (cytosol)
   Rhea 15426, 15428; KEGG R06895; MetaNetX MNXR96881

6. ATP:cobinamide Cobeta-adenosyltransferase, EC 2.5.1.17
   ATP + H+ + Cobinamide → Triphosphate + Adenosyl cobinamide  (cytosol)
   Rhea 14728; KEGG R07268; MetaNetX MNXR110951, MNXR134792

7. Adenosyl cobinamide kinase, EC 2.7.1.156
   Adenosyl cobinamide + ATP → Adenosyl cobinamide phosphate + ADP + H+  (cytosol)
   Rhea 15770, 15772; KEGG R05221; MetaNetX MNXR95465

8. Adenosyl cobinamide phosphate guanyltransferase, EC 2.7.7.62
   GTP + Adenosyl cobinamide phosphate → Adenosylcobinamide-GDP + PPi + H+  (cytosol)
   Rhea 22715; KEGG R05222; MetaNetX MNXR95216

9. Adenosylcobalamin 5'-phosphate synthase, EC 2.7.8.26
   alpha-Ribazole + Adenosylcobinamide-GDP → H+ + GMP + Calomide  (cytosol)
   Rhea 16052; KEGG R05223; MetaNetX MNXR125857

10. Nicotinate-nucleotide:dimethylbenzimidazole phospho-D-ribosyltransferase, EC 2.4.2.21
   Nicotinate ribonucleotide + Dimethylbenzimidazole → Niacin + H+ + alpha-Ribazole 5'-phosphate  (cytosol)
   Rhea 11197, 11199; KEGG R04148; MetaNetX MNXR139254, MNXR101979

11. alpha-ribazole 5-phosphate phosphatase, EC 3.1.3.73
   alpha-Ribazole 5'-phosphate + H2O → alpha-Ribazole + Phosphate  (cytosol)
   Rhea 30370, 24459; KEGG R04594; MetaNetX MNXR104116

12. protoheme ferro-lyase (protoporphyrin-forming), EC 4.99.1.1
   Protoporphyrin + Fe2+ → Heme + 2 H+  (cytosol)
   Rhea 22587, 22586; KEGG R00310; MetaNetX MNXR99471, MNXR138966

Subsystem: Porphyrin and chlorophyll metabolism